One subsystem of 2702.528 (emmamglass/bacterialvaginosis_interactions), a genome-scale metabolic model of Gardnerella vaginalis: 6 reactions and 6 genes.
The model file names no subsystems; reactions are grouped by the subsystem or pathway that their identifiers have in BiGG, VMH, KEGG or MetaCyc, so a group may be only a fragment of its pathway.
Gene identifiers with a prefix, such as lor:AYI71_05235, appear to be sequence matches in KEGG and can belong to other species.

- 6-Methylmercaptopurine + PRPP <=> 6-Methylthioinosine-5'-monophosphate + PPi + H+ in the cytosol. 6-Methylthiopurine 5'-Monophosphate Ribonucleotide:Diphosphate Phospho-D-Ribosyltransferase (EC 2.4.2.8), encoded by lor:AYI71_05235 or lru:HMPREF0538_21446.
- Mercaptopurine + PRPP <=> 6-Thioinosine 5'-monophosphate + PPi + H+ in the cytosol. 6-Thioinosine 5'-Monophosphate:Diphosphate Phospho-D-Ribosyltransferase (EC 2.4.2.8), encoded by lor:AYI71_05235 or lru:HMPREF0538_21446.
- H2O + NAD + 6-Thioinosine 5'-monophosphate <=> 6-Thioxanthine 5'-monophosphate + NADH + H+ in the cytosol. 6-thioinosine 5'-monophosphate:NAD+ oxidoreductase (EC 1.1.1.205), encoded by lhv:lhe_1873.
- 6-Thioxanthine 5'-monophosphate + H2O + ATP + L-Glutamine <=> 6-Thioguanosine monophosphate + PPi + AMP + L-Glutamate + 3 H+ in the cytosol. 6-Thioxanthine 5'-Monophosphate:L-Glutamine Amido-Ligase (Amp-Forming) (EC 6.3.5.2), encoded by lor:AYI71_15485 or alg:AQULUS_20800.
- Thioguanine + PRPP <=> 6-Thioguanosine monophosphate + PPi + H+ in the cytosol. 6-Thioguanosine Monophosphate:Diphosphate Phospho-D-Ribosyltransferase (EC 2.4.2.8), encoded by lor:AYI71_05235 or lru:HMPREF0538_21446.
- Floxuridine + ATP <=> 5-Fluorodeoxyuridine monophosphate + ADP + H+ in the cytosol. ATP:5-fluorodeoxyuridine 5'-phosphotransferase (EC 2.7.1.21), encoded by lre:Lreu_0451.

Subsystem: Drug metabolism - other enzymes